Pseudomonas_putida_OUS82_RAST_fbamodel_SEED_model (opencobra/COBRA.papers): Reactions with no subsystem (part 2 of 4)
Organism: Pseudomonas putida OUS82
443 reactions and 325 genes.

114. stearoyl-lipoteichoic acid synthesis (n=24), linked, glucose substituted, EC 2.4.1.52
   24 UDP-glucose + Stearoyllipoteichoic acid (n=24), linked, unsubstituted ⇌ 24 UDP + Stearoyllipoteichoic acid (n=24), linked, glucose substituted  (cytosol_0)
   Genes: Pseudomonas_putida_OUS82.RAST.CDS.2322

115. stearoyl-lipoteichoic acid synthesis (n=24), unlinked, D-alanine substituted
   Stearoyllipoteichoic acid (n=24), linked, unsubstituted + 24 ATP + 24 D-Alanine → Stearoyllipoteichoic acid (n=24), linked, D-alanine substituted + 48 H+ + 24 PPi + 24 AMP  (cytosol_0)
   Genes: unknown gene

116. 13-methyl-tetra-decanoyl-ACP:[acyl-carrier-protein] transferase, EC 2.3.1.0
   CoA + 2 H+ + 13-methyl-tetra-decanoyl-ACP ⇌ fa3coa + ACP  (cytosol_0)
   Genes: Pseudomonas_putida_OUS82.RAST.CDS.6211 or Pseudomonas_putida_OUS82.RAST.CDS.1741

117. isopentadecanoyl-glycerol-3-phosphate O-acyltransferase, EC 2.3.1.15
   Glycerol-3-phosphate + fa3coa → CoA + 1-isopentadecanoyl-sn-glycerol 3-phosphate  (cytosol_0)
   Genes: Pseudomonas_putida_OUS82.RAST.CDS.3169 or (Pseudomonas_putida_OUS82.RAST.CDS.6212 and Pseudomonas_putida_OUS82.RAST.CDS.5323)

118. isopentadecanoyl-1-acylglycerol-3-phosphate O-acyltransferase, EC 2.3.1.51
   fa3coa + 1-isopentadecanoyl-sn-glycerol 3-phosphate → CoA + H+ + 1,2-diisopentadecanoyl-sn-glycerol 3-phosphate  (cytosol_0)
   Genes: Pseudomonas_putida_OUS82.RAST.CDS.1111 or Pseudomonas_putida_OUS82.RAST.CDS.5621 or Pseudomonas_putida_OUS82.RAST.CDS.4299 or Pseudomonas_putida_OUS82.RAST.CDS.3498

119. isopentadecanoyl-Diacylglycerol kinase, EC 2.7.1.107
   ATP + 1,2-Diisopentadecanoyl-sn-glycerol ⇌ ADP + 1,2-diisopentadecanoyl-sn-glycerol 3-phosphate  (cytosol_0)
   Genes: Pseudomonas_putida_OUS82.RAST.CDS.3227

120. isopentadecanoyl-phosphatidate cytidylyltransferase, EC 2.7.7.41
   CTP + 1,2-diisopentadecanoyl-sn-glycerol 3-phosphate → PPi + H+ + CDP-1,2-diisopentadecanoylglycerol  (cytosol_0)
   Genes: Pseudomonas_putida_OUS82.RAST.CDS.5622 or Pseudomonas_putida_OUS82.RAST.CDS.3189

121. isopentadecanoyl-CDPdiacylglycerol-serine O-phosphatidyltransferase, EC 2.7.8.8
   L-Serine + CDP-1,2-diisopentadecanoylglycerol → CMP + 2 H+ + Diisopentadecanoylphosphatidylserine  (cytosol_0)
   Genes: Pseudomonas_putida_OUS82.RAST.CDS.6245

122. isopentadecanoyl-phosphatidylserine decarboxylase, EC 4.1.1.65
   2 H+ + Diisopentadecanoylphosphatidylserine → CO2 + Diisopentadecanoylphosphatidylethanolamine  (cytosol_0)
   Genes: Pseudomonas_putida_OUS82.RAST.CDS.377

123. acyl-[acyl-carrier-protein] synthetase  (n-C16:1), EC 6.2.1.20
   ATP + ACP + hexadecenoate → PPi + AMP + 2 H+ + Hexadecenoyl-ACP  (cytosol_0)
   Genes: Pseudomonas_putida_OUS82.RAST.CDS.6209 or Pseudomonas_putida_OUS82.RAST.CDS.4717 or Pseudomonas_putida_OUS82.RAST.CDS.4717

124. 1-hexadec-7-enoyl-sn-glycerol 3-phosphate O-acyltransferase (n-C16:1), EC 2.3.1.51
   H+ + Hexadecenoyl-ACP + 1-hexadec-9-enoyl-sn-glycerol 3-phosphate → ACP + 1,2-dihexadec-9-enoyl-sn-glycerol 3-phosphate  (cytosol_0)
   Genes: Pseudomonas_putida_OUS82.RAST.CDS.3498 or Pseudomonas_putida_OUS82.RAST.CDS.4299 or Pseudomonas_putida_OUS82.RAST.CDS.5621 or Pseudomonas_putida_OUS82.RAST.CDS.1111

125. 2-methylbutanoyl-CoA:[acyl-carrier-protein] transferase, EC 2.3.1.0
   2-Methylbutyryl-CoA + ACP ⇌ CoA + H+ + 2-methylbutyryl-ACP  (cytosol_0)
   Genes: Pseudomonas_putida_OUS82.RAST.CDS.6211 or Pseudomonas_putida_OUS82.RAST.CDS.1741

126. 4-methyl-3-oxo-hexanoyl-ACP:malonyl-[acyl-carrier-protein] C-acyltransferase (decarboxylating), EC 2.3.1.0
   Malonyl-acyl-carrierprotein- + 2-methylbutyryl-ACP → CO2 + ACP + 4-methyl-3-oxo-hexanoyl-ACP  (cytosol_0)
   Genes: Pseudomonas_putida_OUS82.RAST.CDS.3668 and Pseudomonas_putida_OUS82.RAST.CDS.6207

127. 2-methylpropionyl-CoA:[acyl-carrier-protein] transferase, EC 2.3.1.0
   Isobutyryl-CoA + ACP ⇌ CoA + H+ + isobutyryl-ACP  (cytosol_0)
   Genes: Pseudomonas_putida_OUS82.RAST.CDS.6211 or Pseudomonas_putida_OUS82.RAST.CDS.1741

128. 2-methylpropionyl-ACP:malonyl-[acyl-carrier-protein] C-acyltransferase (decarboxylating), EC 2.3.1.0
   Malonyl-acyl-carrierprotein- + isobutyryl-ACP → CO2 + ACP + 4-methyl-3-oxo-pentanoyl-ACP  (cytosol_0)
   Genes: Pseudomonas_putida_OUS82.RAST.CDS.6207 and Pseudomonas_putida_OUS82.RAST.CDS.3668

129. palmitate acyl carrier protein ligase, EC 6.2.1.20
   ATP + Palmitate + ACP → PPi + AMP + 2 H+ + Palmitoyl-ACP  (cytosol_0)
   Genes: Pseudomonas_putida_OUS82.RAST.CDS.4717 or Pseudomonas_putida_OUS82.RAST.CDS.4717

130. 1-hexadecanoyl-sn-glycerol 3-phosphate O-acyltransferase (n-C16:0), EC 2.3.1.51
   H+ + Palmitoyl-ACP + 1-hexadecanoyl-sn-glycerol 3-phosphate → ACP + 1,2-dihexadecanoyl-sn-glycerol 3-phosphate  (cytosol_0)
   Genes: Pseudomonas_putida_OUS82.RAST.CDS.3498 or Pseudomonas_putida_OUS82.RAST.CDS.4299 or Pseudomonas_putida_OUS82.RAST.CDS.5621 or Pseudomonas_putida_OUS82.RAST.CDS.1111

131. acyl-[acyl-carrier-protein] synthetase  (n-C8:0), EC 6.2.1.20, 6.2.1.47
   ATP + octanoate + ACP → PPi + AMP + H+ + Octanoyl-ACP  (cytosol_0)
   Genes: Pseudomonas_putida_OUS82.RAST.CDS.4717 or Pseudomonas_putida_OUS82.RAST.CDS.4717

132. 14-methyl-hexa-decanoyl-ACP:[acyl-carrier-protein] transferase, EC 2.3.1.0
   CoA + 2 H+ + 14-methyl-hexa-decanoyl-ACP ⇌ fa12coa + ACP  (cytosol_0)
   Genes: Pseudomonas_putida_OUS82.RAST.CDS.6211 or Pseudomonas_putida_OUS82.RAST.CDS.1741

133. anteisoheptadecanoyl-1-acylglycerol-3-phosphate O-acyltransferase, EC 2.3.1.51
   fa12coa + 1-anteisoheptadecanoyl-sn-glycerol 3-phosphate → CoA + H+ + 1,2-dianteisoheptadecanoyl-sn-glycerol 3-phosphate  (cytosol_0)
   Genes: Pseudomonas_putida_OUS82.RAST.CDS.5621 or Pseudomonas_putida_OUS82.RAST.CDS.1111 or Pseudomonas_putida_OUS82.RAST.CDS.4299 or Pseudomonas_putida_OUS82.RAST.CDS.3498

134. anteisoheptadecanoyl-Diacylglycerol kinase, EC 2.7.1.107
   ATP + 1,2-Dianteisoheptadecanoyl-sn-glycerol ⇌ ADP + 1,2-dianteisoheptadecanoyl-sn-glycerol 3-phosphate  (cytosol_0)
   Genes: Pseudomonas_putida_OUS82.RAST.CDS.3227

135. anteisoheptadecanoyl-phosphatidate cytidylyltransferase, EC 2.7.7.41
   CTP + 1,2-dianteisoheptadecanoyl-sn-glycerol 3-phosphate → PPi + H+ + CDP-1,2-dianteisoheptadecanoylglycerol  (cytosol_0)
   Genes: Pseudomonas_putida_OUS82.RAST.CDS.5622 or Pseudomonas_putida_OUS82.RAST.CDS.3189

136. anteisoheptadecanoyl-CDPdiacylglycerol-serine O-phosphatidyltransferase, EC 2.7.8.8
   L-Serine + CDP-1,2-dianteisoheptadecanoylglycerol → CMP + 2 H+ + Dianteisoheptadecanoylphosphatidylserine  (cytosol_0)
   Genes: Pseudomonas_putida_OUS82.RAST.CDS.6245

137. anteisoheptadecanoyl-phosphatidylserine decarboxylase, EC 4.1.1.65
   2 H+ + Dianteisoheptadecanoylphosphatidylserine → CO2 + Dianteisoheptadecanoylphosphatidylethanolamine  (cytosol_0)
   Genes: Pseudomonas_putida_OUS82.RAST.CDS.377

138. anteisoheptadecanoyl-CDPdiacylglycerol:sn-glycerol-3-phosphate 3-phosphatidyltransferase, EC 2.7.8.5
   Glycerol-3-phosphate + CDP-1,2-dianteisoheptadecanoylglycerol ⇌ CMP + Dianteisoheptadecanoylphosphatidylglycerophosphate  (cytosol_0)
   Genes: Pseudomonas_putida_OUS82.RAST.CDS.5617 or Pseudomonas_putida_OUS82.RAST.CDS.1859

139. anteisoheptadecanoyl-Phosphatidylglycerophosphate phosphohydrolase, EC 3.1.3.27
   H2O + Dianteisoheptadecanoylphosphatidylglycerophosphate → Phosphate + H+ + Dianteisoheptadecanoylphosphatidylglycerol  (cytosol_0)
   Genes: Pseudomonas_putida_OUS82.RAST.CDS.2337

140. anteisoheptadecanoyl-glycerol-3-phosphate O-acyltransferase, EC 2.3.1.15
   Glycerol-3-phosphate + fa12coa → CoA + 1-anteisoheptadecanoyl-sn-glycerol 3-phosphate  (cytosol_0)
   Genes: Pseudomonas_putida_OUS82.RAST.CDS.3169 or (Pseudomonas_putida_OUS82.RAST.CDS.5323 and Pseudomonas_putida_OUS82.RAST.CDS.6212)

141. laurate acyl carrier protein ligase, EC 6.2.1.20
   ATP + ddca + ACP → PPi + AMP + H+ + Dodecanoyl-ACP  (cytosol_0)
   Genes: Pseudomonas_putida_OUS82.RAST.CDS.6209 or Pseudomonas_putida_OUS82.RAST.CDS.4717 or Pseudomonas_putida_OUS82.RAST.CDS.4717

142. 1-tetradecanoyl-sn-glycerol 3-phosphate O-acyltransferase (n-C12:0), EC 2.3.1.51
   H+ + Dodecanoyl-ACP + 1-dodecanoyl-sn-glycerol 3-phosphate → ACP + 1,2-didodecanoyl-sn-glycerol 3-phosphate  (cytosol_0)
   Genes: Pseudomonas_putida_OUS82.RAST.CDS.4299 or Pseudomonas_putida_OUS82.RAST.CDS.5621 or Pseudomonas_putida_OUS82.RAST.CDS.1111 or Pseudomonas_putida_OUS82.RAST.CDS.3498

143. 12-methyl-tetra-decanoyl-ACP:[acyl-carrier-protein] transferase, EC 2.3.1.0
   CoA + 2 H+ + 12-methyl-tetra-decanoyl-ACP ⇌ fa4coa + ACP  (cytosol_0)
   Genes: Pseudomonas_putida_OUS82.RAST.CDS.6211 or Pseudomonas_putida_OUS82.RAST.CDS.1741

144. 12-methyl-tridecanoyl-ACP:[acyl-carrier-protein] transferase, EC 2.3.1.0
   CoA + 2 H+ + 12-methyl-tridecanoyl-ACP ⇌ fa1coa + ACP  (cytosol_0)
   Genes: Pseudomonas_putida_OUS82.RAST.CDS.6211 or Pseudomonas_putida_OUS82.RAST.CDS.1741

145. isotetradecanoyl-1-acylglycerol-3-phosphate O-acyltransferase, EC 2.3.1.51
   fa1coa + 1-isotetradecanoyl-sn-glycerol 3-phosphate → CoA + H+ + 1,2-diisotetradecanoyl-sn-glycerol 3-phosphate  (cytosol_0)
   Genes: Pseudomonas_putida_OUS82.RAST.CDS.5621 or Pseudomonas_putida_OUS82.RAST.CDS.1111 or Pseudomonas_putida_OUS82.RAST.CDS.4299 or Pseudomonas_putida_OUS82.RAST.CDS.3498

146. isotetradecanoyl-phosphatidate cytidylyltransferase, EC 2.7.7.41
   CTP + 1,2-diisotetradecanoyl-sn-glycerol 3-phosphate → PPi + H+ + CDP-1,2-diisotetradecanoylglycerol  (cytosol_0)
   Genes: Pseudomonas_putida_OUS82.RAST.CDS.5622 or Pseudomonas_putida_OUS82.RAST.CDS.3189

147. isotetradecanoyl-CDPdiacylglycerol-serine O-phosphatidyltransferase, EC 2.7.8.8
   L-Serine + CDP-1,2-diisotetradecanoylglycerol → CMP + 2 H+ + Diisotetradecanoylphosphatidylserine  (cytosol_0)
   Genes: Pseudomonas_putida_OUS82.RAST.CDS.6245

148. isotetradecanoyl-phosphatidylserine decarboxylase, EC 4.1.1.65
   2 H+ + Diisotetradecanoylphosphatidylserine → CO2 + Diisotetradecanoylphosphatidylethanolamine  (cytosol_0)
   Genes: Pseudomonas_putida_OUS82.RAST.CDS.377

149. isotetradecanoyl-CDPdiacylglycerol:sn-glycerol-3-phosphate 3-phosphatidyltransferase, EC 2.7.8.5
   Glycerol-3-phosphate + CDP-1,2-diisotetradecanoylglycerol ⇌ CMP + Diisotetradecanoylphosphatidylglycerophosphate  (cytosol_0)
   Genes: Pseudomonas_putida_OUS82.RAST.CDS.1859 or Pseudomonas_putida_OUS82.RAST.CDS.5617

150. isotetradecanoyl-Phosphatidylglycerophosphate phosphohydrolase, EC 3.1.3.27
   H2O + Diisotetradecanoylphosphatidylglycerophosphate → Phosphate + H+ + Diisotetradecanoylphosphatidylglycerol  (cytosol_0)
   Genes: Pseudomonas_putida_OUS82.RAST.CDS.2337

151. isotetradecanoyl-Diacylglycerol kinase, EC 2.7.1.107
   ATP + 1,2-Diisotetradecanoyl-sn-glycerol ⇌ ADP + 1,2-diisotetradecanoyl-sn-glycerol 3-phosphate  (cytosol_0)
   Genes: Pseudomonas_putida_OUS82.RAST.CDS.3227

152. isotetradecanoyl-glycerol-3-phosphate O-acyltransferase, EC 2.3.1.15
   Glycerol-3-phosphate + fa1coa → CoA + 1-isotetradecanoyl-sn-glycerol 3-phosphate  (cytosol_0)
   Genes: Pseudomonas_putida_OUS82.RAST.CDS.3169 or (Pseudomonas_putida_OUS82.RAST.CDS.5323 and Pseudomonas_putida_OUS82.RAST.CDS.6212)

153. 15-methyl-hexa-decanoyl-ACP:[acyl-carrier-protein] transferase, EC 2.3.1.0
   CoA + 2 H+ + 15-methyl-hexa-decanoyl-ACP ⇌ fa11coa + ACP  (cytosol_0)
   Genes: Pseudomonas_putida_OUS82.RAST.CDS.1741 or Pseudomonas_putida_OUS82.RAST.CDS.6211

154. acyl-[acyl-carrier-protein] synthetase  (n-C14:1), EC 6.2.1.20
   ATP + ACP + tetradecenoate → PPi + AMP + 2 H+ + Tetradecenoyl-ACP  (cytosol_0)
   Genes: Pseudomonas_putida_OUS82.RAST.CDS.6209

155. 1-tetradec-7-enoyl-sn-glycerol 3-phosphate O-acyltransferase (n-C14:1), EC 2.3.1.51
   H+ + Tetradecenoyl-ACP + 1-tetradec-7-enoyl-sn-glycerol 3-phosphate → ACP + 1,2-ditetradec-7-enoyl-sn-glycerol 3-phosphate  (cytosol_0)
   Genes: Pseudomonas_putida_OUS82.RAST.CDS.3498 or Pseudomonas_putida_OUS82.RAST.CDS.5621 or Pseudomonas_putida_OUS82.RAST.CDS.1111 or Pseudomonas_putida_OUS82.RAST.CDS.4299

156. 3-methylbutanoyl-CoA:[acyl-carrier-protein] transferase, EC 2.3.1.0
   Isovaleryl-CoA + ACP ⇌ CoA + H+ + isovaleryl-ACP  (cytosol_0)
   Genes: Pseudomonas_putida_OUS82.RAST.CDS.6211 or Pseudomonas_putida_OUS82.RAST.CDS.1741

157. 3-methylbutanoyl-ACP:malonyl-[acyl-carrier-protein] C-acyltransferase (decarboxylating), EC 2.3.1.0
   Malonyl-acyl-carrierprotein- + isovaleryl-ACP → CO2 + ACP + 5-methyl-3-oxo-hexanoyl-ACP  (cytosol_0)
   Genes: Pseudomonas_putida_OUS82.RAST.CDS.3668 and Pseudomonas_putida_OUS82.RAST.CDS.6207

158. 5-methyl-3-oxo-hexanoyl-ACP:NADP+ oxidoreductase, EC 1.1.1.0
   NADPH + H+ + 5-methyl-3-oxo-hexanoyl-ACP ⇌ NADP + 5-methyl-3-hydroxy-hexanoyl-ACP  (cytosol_0)
   Genes: Pseudomonas_putida_OUS82.RAST.CDS.4788 or Pseudomonas_putida_OUS82.RAST.CDS.4795 or Pseudomonas_putida_OUS82.RAST.CDS.4814 or Pseudomonas_putida_OUS82.RAST.CDS.4978 or Pseudomonas_putida_OUS82.RAST.CDS.6210 or Pseudomonas_putida_OUS82.RAST.CDS.3318 or Pseudomonas_putida_OUS82.RAST.CDS.3892 or Pseudomonas_putida_OUS82.RAST.CDS.1294 or Pseudomonas_putida_OUS82.RAST.CDS.2245 or Pseudomonas_putida_OUS82.RAST.CDS.2276 or Pseudomonas_putida_OUS82.RAST.CDS.72 or Pseudomonas_putida_OUS82.RAST.CDS.820 or Pseudomonas_putida_OUS82.RAST.CDS.1611 or Pseudomonas_putida_OUS82.RAST.CDS.1982

159. 5-methyl-3-hydroxy-hexanoyl-ACP hydro-lyase, EC 4.2.1.0
   5-methyl-3-hydroxy-hexanoyl-ACP ⇌ H2O + 5-methyl-trans-hex-2-enoyl-ACP  (cytosol_0)
   Genes: Pseudomonas_putida_OUS82.RAST.CDS.4651 or Pseudomonas_putida_OUS82.RAST.CDS.3195

160. 5-methyl-trans-hex-2-enoyl-ACP:NAD+ oxidoreductase (A-specific), EC 1.3.1.0
   NADH + H+ + 5-methyl-trans-hex-2-enoyl-ACP → NAD + 5-methyl-hexanoyl-ACP  (cytosol_0)
   Genes: Pseudomonas_putida_OUS82.RAST.CDS.4813

161. 5-methyl-hexanoyl-ACP:malonyl-[acyl-carrier-protein] C-acyltransferase (decarboxylating), EC 2.3.1.0
   Malonyl-acyl-carrierprotein- + 5-methyl-hexanoyl-ACP → CO2 + ACP + 7-methyl-3-oxo-octanoyl-ACP  (cytosol_0)
   Genes: Pseudomonas_putida_OUS82.RAST.CDS.3668 and Pseudomonas_putida_OUS82.RAST.CDS.6207

162. 7-methyl-3-oxo-octanoyl-ACP:NADP+ oxidoreductase, EC 1.1.1.0
   NADPH + H+ + 7-methyl-3-oxo-octanoyl-ACP ⇌ NADP + 7-methyl-3-hydroxy-octanoyl-ACP  (cytosol_0)
   Genes: Pseudomonas_putida_OUS82.RAST.CDS.1294 or Pseudomonas_putida_OUS82.RAST.CDS.1982 or Pseudomonas_putida_OUS82.RAST.CDS.2245 or Pseudomonas_putida_OUS82.RAST.CDS.2276 or Pseudomonas_putida_OUS82.RAST.CDS.72 or Pseudomonas_putida_OUS82.RAST.CDS.1611 or Pseudomonas_putida_OUS82.RAST.CDS.820 or Pseudomonas_putida_OUS82.RAST.CDS.4795 or Pseudomonas_putida_OUS82.RAST.CDS.4788 or Pseudomonas_putida_OUS82.RAST.CDS.6210 or Pseudomonas_putida_OUS82.RAST.CDS.3318 or Pseudomonas_putida_OUS82.RAST.CDS.3892 or Pseudomonas_putida_OUS82.RAST.CDS.4814 or Pseudomonas_putida_OUS82.RAST.CDS.4978

163. 7-methyl-3-hydroxy-octanoyl-ACP hydro-lyase, EC 4.2.1.0
   7-methyl-3-hydroxy-octanoyl-ACP ⇌ H2O + 7-methyl-trans-oct-2-enoyl-ACP  (cytosol_0)
   Genes: Pseudomonas_putida_OUS82.RAST.CDS.4651 or Pseudomonas_putida_OUS82.RAST.CDS.3195

164. 7-methyl-trans-oct-2-enoyl-ACP:NAD+ oxidoreductase (A-specific), EC 1.3.1.0
   NADH + H+ + 7-methyl-trans-oct-2-enoyl-ACP → NAD + 7-methyl-octanoyl-ACP  (cytosol_0)
   Genes: Pseudomonas_putida_OUS82.RAST.CDS.4813

165. 7-methyl-octanoyl-ACP:malonyl-[acyl-carrier-protein] C-acyltransferase (decarboxylating), EC 2.3.1.0
   Malonyl-acyl-carrierprotein- + 7-methyl-octanoyl-ACP → CO2 + ACP + 9-methyl-3-oxo-decanoyl-ACP  (cytosol_0)
   Genes: Pseudomonas_putida_OUS82.RAST.CDS.6207 and Pseudomonas_putida_OUS82.RAST.CDS.3668

166. 9-methyl-3-oxo-decanoyl-ACP:NADP+ oxidoreductase, EC 1.1.1.0
   NADPH + H+ + 9-methyl-3-oxo-decanoyl-ACP ⇌ NADP + 9-methyl-3-hydroxy-decanoyl-ACP  (cytosol_0)
   Genes: Pseudomonas_putida_OUS82.RAST.CDS.1294 or Pseudomonas_putida_OUS82.RAST.CDS.820 or Pseudomonas_putida_OUS82.RAST.CDS.72 or Pseudomonas_putida_OUS82.RAST.CDS.1611 or Pseudomonas_putida_OUS82.RAST.CDS.2245 or Pseudomonas_putida_OUS82.RAST.CDS.2276 or Pseudomonas_putida_OUS82.RAST.CDS.1982 or Pseudomonas_putida_OUS82.RAST.CDS.4788 or Pseudomonas_putida_OUS82.RAST.CDS.4795 or Pseudomonas_putida_OUS82.RAST.CDS.4978 or Pseudomonas_putida_OUS82.RAST.CDS.4814 or Pseudomonas_putida_OUS82.RAST.CDS.3318 or Pseudomonas_putida_OUS82.RAST.CDS.3892 or Pseudomonas_putida_OUS82.RAST.CDS.6210

167. 9-methyl-3-hydroxy-decanoyl-ACP hydro-lyase, EC 4.2.1.0
   9-methyl-3-hydroxy-decanoyl-ACP ⇌ H2O + 9-methyl-trans-dec-2-enoyl-ACP  (cytosol_0)
   Genes: Pseudomonas_putida_OUS82.RAST.CDS.4651 or Pseudomonas_putida_OUS82.RAST.CDS.3195

168. 9-methyl-trans-dec-2-enoyl-ACP:NAD+ oxidoreductase (A-specific), EC 1.3.1.0
   NADH + H+ + 9-methyl-trans-dec-2-enoyl-ACP → NAD + 9-methyl-decanoyl-ACP  (cytosol_0)
   Genes: Pseudomonas_putida_OUS82.RAST.CDS.4813

169. 9-methyl-decanoyl-ACP:malonyl-[acyl-carrier-protein] C-acyltransferase (decarboxylating), EC 2.3.1.0
   Malonyl-acyl-carrierprotein- + 9-methyl-decanoyl-ACP → CO2 + ACP + 11-methyl-3-oxo-dodecanoyl-ACP  (cytosol_0)
   Genes: Pseudomonas_putida_OUS82.RAST.CDS.3668 and Pseudomonas_putida_OUS82.RAST.CDS.6207

170. 11-methyl-3-oxo-dodecanoyl-ACP:NADP+ oxidoreductase, EC 1.1.1.0
   NADPH + H+ + 11-methyl-3-oxo-dodecanoyl-ACP ⇌ NADP + 11-methyl-3-hydroxy-dodecanoyl-ACP  (cytosol_0)
   Genes: Pseudomonas_putida_OUS82.RAST.CDS.4814 or Pseudomonas_putida_OUS82.RAST.CDS.4978 or Pseudomonas_putida_OUS82.RAST.CDS.6210 or Pseudomonas_putida_OUS82.RAST.CDS.3892 or Pseudomonas_putida_OUS82.RAST.CDS.3318 or Pseudomonas_putida_OUS82.RAST.CDS.4788 or Pseudomonas_putida_OUS82.RAST.CDS.4795 or Pseudomonas_putida_OUS82.RAST.CDS.2245 or Pseudomonas_putida_OUS82.RAST.CDS.2276 or Pseudomonas_putida_OUS82.RAST.CDS.72 or Pseudomonas_putida_OUS82.RAST.CDS.820 or Pseudomonas_putida_OUS82.RAST.CDS.1611 or Pseudomonas_putida_OUS82.RAST.CDS.1982 or Pseudomonas_putida_OUS82.RAST.CDS.1294

171. 11-methyl-3-hydroxy-dodecanoyl-ACP hydro-lyase, EC 4.2.1.0
   11-methyl-3-hydroxy-dodecanoyl-ACP ⇌ H2O + 11-methyl-trans-dodec-2-enoyl-ACP  (cytosol_0)
   Genes: Pseudomonas_putida_OUS82.RAST.CDS.4651 or Pseudomonas_putida_OUS82.RAST.CDS.3195

172. 11-methyl-trans-dodec-2-enoyl-ACP:NAD+ oxidoreductase (A-specific), EC 1.3.1.0
   NADH + H+ + 11-methyl-trans-dodec-2-enoyl-ACP → NAD + 11-methyl-dodecanoyl-ACP  (cytosol_0)
   Genes: Pseudomonas_putida_OUS82.RAST.CDS.4813

173. 11-methyl-dodecanoyl-ACP:malonyl-[acyl-carrier-protein] C-acyltransferase (decarboxylating), EC 2.3.1.0
   Malonyl-acyl-carrierprotein- + 11-methyl-dodecanoyl-ACP → CO2 + ACP + 13-methyl-3-oxo-tetra-decanoyl-ACP  (cytosol_0)
   Genes: Pseudomonas_putida_OUS82.RAST.CDS.3668 and Pseudomonas_putida_OUS82.RAST.CDS.6207

174. 13-methyl-3-oxo-tetra-decanoyl-ACP:NADP+ oxidoreductase, EC 1.1.1.0
   NADPH + H+ + 13-methyl-3-oxo-tetra-decanoyl-ACP ⇌ NADP + 13-methyl-3-hydroxy-tetra-decanoyl-ACP  (cytosol_0)
   Genes: Pseudomonas_putida_OUS82.RAST.CDS.4788 or Pseudomonas_putida_OUS82.RAST.CDS.4795 or Pseudomonas_putida_OUS82.RAST.CDS.4978 or Pseudomonas_putida_OUS82.RAST.CDS.4814 or Pseudomonas_putida_OUS82.RAST.CDS.3892 or Pseudomonas_putida_OUS82.RAST.CDS.3318 or Pseudomonas_putida_OUS82.RAST.CDS.6210 or Pseudomonas_putida_OUS82.RAST.CDS.1294 or Pseudomonas_putida_OUS82.RAST.CDS.72 or Pseudomonas_putida_OUS82.RAST.CDS.1611 or Pseudomonas_putida_OUS82.RAST.CDS.820 or Pseudomonas_putida_OUS82.RAST.CDS.2245 or Pseudomonas_putida_OUS82.RAST.CDS.2276 or Pseudomonas_putida_OUS82.RAST.CDS.1982

175. 13-methyl-3-hydroxy-tetra-decanoyl-ACP hydro-lyase, EC 4.2.1.0
   13-methyl-3-hydroxy-tetra-decanoyl-ACP ⇌ H2O + 13-methyl-trans-tetra-dec-2-enoyl-ACP  (cytosol_0)
   Genes: Pseudomonas_putida_OUS82.RAST.CDS.4651 or Pseudomonas_putida_OUS82.RAST.CDS.3195

176. 13-methyl-trans-tetra-dec-2-enoyl-ACP:NAD+ oxidoreductase (A-specific), EC 1.3.1.0
   NADH + H+ + 13-methyl-trans-tetra-dec-2-enoyl-ACP → NAD + 13-methyl-tetra-decanoyl-ACP  (cytosol_0)
   Genes: Pseudomonas_putida_OUS82.RAST.CDS.4813

177. 13-methyl-tetra-decanoyl-ACP:malonyl-[acyl-carrier-protein] C-acyltransferase (decarboxylating), EC 2.3.1.0
   Malonyl-acyl-carrierprotein- + 13-methyl-tetra-decanoyl-ACP → CO2 + ACP + 15-methyl-3-oxo-hexa-decanoyl-ACP  (cytosol_0)
   Genes: Pseudomonas_putida_OUS82.RAST.CDS.3668 and Pseudomonas_putida_OUS82.RAST.CDS.6207

178. 15-methyl-3-oxo-hexa-decanoyl-ACP:NADP+ oxidoreductase, EC 1.1.1.0
   NADPH + H+ + 15-methyl-3-oxo-hexa-decanoyl-ACP ⇌ NADP + 15-methyl-3-hydroxy-hexa-decanoyl-ACP  (cytosol_0)
   Genes: Pseudomonas_putida_OUS82.RAST.CDS.1982 or Pseudomonas_putida_OUS82.RAST.CDS.1611 or Pseudomonas_putida_OUS82.RAST.CDS.72 or Pseudomonas_putida_OUS82.RAST.CDS.820 or Pseudomonas_putida_OUS82.RAST.CDS.2245 or Pseudomonas_putida_OUS82.RAST.CDS.2276 or Pseudomonas_putida_OUS82.RAST.CDS.1294 or Pseudomonas_putida_OUS82.RAST.CDS.3892 or Pseudomonas_putida_OUS82.RAST.CDS.3318 or Pseudomonas_putida_OUS82.RAST.CDS.6210 or Pseudomonas_putida_OUS82.RAST.CDS.4978 or Pseudomonas_putida_OUS82.RAST.CDS.4814 or Pseudomonas_putida_OUS82.RAST.CDS.4795 or Pseudomonas_putida_OUS82.RAST.CDS.4788

179. 15-methyl-3-hydroxy-hexa-decanoyl-ACP hydro-lyase, EC 4.2.1.0
   15-methyl-3-hydroxy-hexa-decanoyl-ACP ⇌ H2O + 15-methyl-trans-hexa-dec-2-enoyl-ACP  (cytosol_0)
   Genes: Pseudomonas_putida_OUS82.RAST.CDS.4651 or Pseudomonas_putida_OUS82.RAST.CDS.3195

180. 15-methyl-trans-hexa-dec-2-enoyl-ACP:NAD+ oxidoreductase (A-specific), EC 1.3.1.0
   NADH + H+ + 15-methyl-trans-hexa-dec-2-enoyl-ACP → NAD + 15-methyl-hexa-decanoyl-ACP  (cytosol_0)
   Genes: Pseudomonas_putida_OUS82.RAST.CDS.4813

181. CDP-diacylglycerol synthetase (n-C14:1), EC 2.7.7.41
   CTP + 1,2-ditetradec-7-enoyl-sn-glycerol 3-phosphate → PPi + H+ + CDP-1,2-ditetradec-7-enoylglycerol  (cytosol_0)
   Genes: Pseudomonas_putida_OUS82.RAST.CDS.5622 or Pseudomonas_putida_OUS82.RAST.CDS.3189

182. Phosphatidylglycerol synthase (n-C14:1), EC 2.7.8.5
   Glycerol-3-phosphate + CDP-1,2-ditetradec-7-enoylglycerol ⇌ CMP + Phosphatidylglycerophosphate ditetradec-7-enoyl  (cytosol_0)
   Genes: Pseudomonas_putida_OUS82.RAST.CDS.1859 or Pseudomonas_putida_OUS82.RAST.CDS.5617

183. phosphatidylglycerol phosphate phosphatase (n-C14:1), EC 3.1.3.27
   H2O + Phosphatidylglycerophosphate ditetradec-7-enoyl → Phosphate + H+ + Phosphatidylglycerol ditetradec-7-enoyl  (cytosol_0)
   Genes: Pseudomonas_putida_OUS82.RAST.CDS.2337

184. Phosphatidylserine syntase (n-C14:1), EC 2.7.8.8
   L-Serine + CDP-1,2-ditetradec-7-enoylglycerol → CMP + 2 H+ + phosphatidylserine ditetradec-7-enoyl  (cytosol_0)
   Genes: Pseudomonas_putida_OUS82.RAST.CDS.6245

185. Phosphatidylserine decarboxylase (n-C14:1), EC 4.1.1.65
   2 H+ + phosphatidylserine ditetradec-7-enoyl → CO2 + phosphatidylethanolamine ditetradec-7-enoyl  (cytosol_0)
   Genes: Pseudomonas_putida_OUS82.RAST.CDS.377

186. glycerol-3-phosphate acyltransferase (C14:1), EC 2.3.1.15
   2 H+ + Glycerol-3-phosphate + Tetradecenoyl-ACP → ACP + 1-tetradec-7-enoyl-sn-glycerol 3-phosphate  (cytosol_0)
   Genes: Pseudomonas_putida_OUS82.RAST.CDS.3169 or (Pseudomonas_putida_OUS82.RAST.CDS.5323 and Pseudomonas_putida_OUS82.RAST.CDS.6212) or Pseudomonas_putida_OUS82.RAST.CDS.6209

187. Lysophospholipase L1 (2-acylglycerophosphotidate, n-C14:1) (periplasm), EC 3.1.1.5
   H2O + 1-tetradec-7-enoyl-sn-glycerol 3-phosphate → 2 H+ + Glycerol-3-phosphate + tetradecenoate  (cytosol_0)
   Genes: Pseudomonas_putida_OUS82.RAST.CDS.5851 or Pseudomonas_putida_OUS82.RAST.CDS.5745

188. Phosphatidylglycerol synthase (n-C16:0), EC 2.7.8.5
   Glycerol-3-phosphate + CDP-1,2-dihexadecanoylglycerol ⇌ CMP + Phosphatidylglycerophosphate dihexadecanoyl  (cytosol_0)
   Genes: Pseudomonas_putida_OUS82.RAST.CDS.1859 or Pseudomonas_putida_OUS82.RAST.CDS.5617

189. phosphatidylglycerol phosphate phosphatase (n-C16:0), EC 3.1.3.27
   H2O + Phosphatidylglycerophosphate dihexadecanoyl → Phosphate + H+ + Phosphatidylglycerol dihexadecanoyl  (cytosol_0)
   Genes: Pseudomonas_putida_OUS82.RAST.CDS.2337

190. apolipoprotein N-acyltransferase (phosphatidylglycerol, periplasm)
   applipoprotein + Phosphatidylglycerol dihexadecanoyl ⇌ H+ + Lipoprotein + 2-Acyl-sn-glycero-3-phosphoglycerol hexadecanoyl  (cytosol_0)
   Genes: Pseudomonas_putida_OUS82.RAST.CDS.501 or Pseudomonas_putida_OUS82.RAST.CDS.501

191. apolipoprotein N-acyltransferase (phosphatidylethanolamine, periplasm)
   applipoprotein + phosphatidylethanolamine dihexadecanoyl ⇌ H+ + Lipoprotein + 2-Acyl-sn-glycero-3-phosphoethanolamine (n-C16:0)  (cytosol_0)
   Genes: Pseudomonas_putida_OUS82.RAST.CDS.501 or Pseudomonas_putida_OUS82.RAST.CDS.501

192. 2-acyl-glycerophospho-ethanolamine acyltransferase (n-C16:0), EC 2.3.1.40
   ATP + Palmitate + 2-Acyl-sn-glycero-3-phosphoethanolamine (n-C16:0) → PPi + AMP + H+ + phosphatidylethanolamine dihexadecanoyl  (cytosol_0)
   Genes: Pseudomonas_putida_OUS82.RAST.CDS.4717 or Pseudomonas_putida_OUS82.RAST.CDS.4717

193. 2-acyl-glycerophospho-glycerol acyltransferase (n-C16:0), EC 2.3.1.40
   ATP + Palmitate + 2-Acyl-sn-glycero-3-phosphoglycerol hexadecanoyl → PPi + AMP + H+ + Phosphatidylglycerol dihexadecanoyl  (cytosol_0)
   Genes: Pseudomonas_putida_OUS82.RAST.CDS.4717 or Pseudomonas_putida_OUS82.RAST.CDS.4717

194. Lysophospholipase L2 (2-acylglycerophosphoglycerol, n-C16:0), EC 3.1.1.5
   H2O + 2-Acyl-sn-glycero-3-phosphoglycerol hexadecanoyl ⇌ H+ + Palmitate + Glycerophosphoglycerol  (cytosol_0)
   Genes: Pseudomonas_putida_OUS82.RAST.CDS.5745 or Pseudomonas_putida_OUS82.RAST.CDS.5851

195. Lysophospholipase L2 (2-acylglycerophosphotidate, n-C16:0), EC 3.1.1.5
   H2O + 2-hexadecanoyl-sn-glycerol 3-phosphate ⇌ 2 H+ + Glycerol-3-phosphate + Palmitate  (cytosol_0)
   Genes: Pseudomonas_putida_OUS82.RAST.CDS.5745 or Pseudomonas_putida_OUS82.RAST.CDS.5851

196. Phosphatidylglycerol synthase (n-C18:1), EC 2.7.8.5
   Glycerol-3-phosphate + CDP-1,2-dioctadec-11-enoylglycerol ⇌ CMP + Phosphatidylglycerophosphate dioctadec-11-enoyl  (cytosol_0)
   Genes: Pseudomonas_putida_OUS82.RAST.CDS.5617 or Pseudomonas_putida_OUS82.RAST.CDS.1859

197. phosphatidylglycerol phosphate phosphatase (n-C18:1), EC 3.1.3.27
   H2O + Phosphatidylglycerophosphate dioctadec-11-enoyl → Phosphate + H+ + Phosphatidylglycerol dioctadec-11-enoyl  (cytosol_0)
   Genes: Pseudomonas_putida_OUS82.RAST.CDS.2337

198. Lysophospholipase L2 (2-acylglycerophosphotidate, n-C18:0), EC 3.1.1.5
   H2O + 2-octadecanoyl-sn-glycerol 3-phosphate ⇌ 2 H+ + Glycerol-3-phosphate + ocdca  (cytosol_0)
   Genes: Pseudomonas_putida_OUS82.RAST.CDS.5745 or Pseudomonas_putida_OUS82.RAST.CDS.5851

199. Lysophospholipase L1 (2-acylglycerophosphotidate, n-C18:0) (periplasm), EC 3.1.1.5
   H2O + 1-octadecanoyl-sn-glycerol 3-phosphate ⇌ H+ + Glycerol-3-phosphate + ocdca  (cytosol_0)
   Genes: Pseudomonas_putida_OUS82.RAST.CDS.5851 or Pseudomonas_putida_OUS82.RAST.CDS.5745

200. Lysophospholipase L2 (2-acylglycerophosphotidate, n-C16:1), EC 3.1.1.5
   H2O + 2-hexadec-9-enoyl-sn-glycerol 3-phosphate ⇌ 2 H+ + Glycerol-3-phosphate + hexadecenoate  (cytosol_0)
   Genes: Pseudomonas_putida_OUS82.RAST.CDS.5851 or Pseudomonas_putida_OUS82.RAST.CDS.5745

201. glycerol-3-phosphate acyltransferase (C12:0), EC 2.3.1.15
   Glycerol-3-phosphate + Dodecanoyl-ACP → ACP + 1-dodecanoyl-sn-glycerol 3-phosphate  (cytosol_0)
   Genes: Pseudomonas_putida_OUS82.RAST.CDS.3169 or (Pseudomonas_putida_OUS82.RAST.CDS.5323 and Pseudomonas_putida_OUS82.RAST.CDS.6212) or Pseudomonas_putida_OUS82.RAST.CDS.6209

202. glycerol-3-phosphate acyltransferase (C14:0), EC 2.3.1.15
   Glycerol-3-phosphate + Myristoyl-ACP → ACP + 1-tetradecanoyl-sn-glycerol 3-phosphate  (cytosol_0)
   Genes: Pseudomonas_putida_OUS82.RAST.CDS.3169 or (Pseudomonas_putida_OUS82.RAST.CDS.6212 and Pseudomonas_putida_OUS82.RAST.CDS.5323)

203. 1-tetradecanoyl-sn-glycerol 3-phosphate O-acyltransferase (n-C14:0), EC 2.3.1.51
   H+ + Myristoyl-ACP + 1-tetradecanoyl-sn-glycerol 3-phosphate → ACP + 1,2-ditetradecanoyl-sn-glycerol 3-phosphate  (cytosol_0)
   Genes: Pseudomonas_putida_OUS82.RAST.CDS.3498 or Pseudomonas_putida_OUS82.RAST.CDS.1111 or Pseudomonas_putida_OUS82.RAST.CDS.5621 or Pseudomonas_putida_OUS82.RAST.CDS.4299

204. CDP-diacylglycerol synthetase (n-C14:0), EC 2.7.7.41
   CTP + 1,2-ditetradecanoyl-sn-glycerol 3-phosphate → PPi + H+ + CDP-1,2-ditetradecanoylglycerol  (cytosol_0)
   Genes: Pseudomonas_putida_OUS82.RAST.CDS.3189 or Pseudomonas_putida_OUS82.RAST.CDS.5622

205. Phosphatidylserine syntase (n-C14:0), EC 2.7.8.8
   L-Serine + CDP-1,2-ditetradecanoylglycerol → CMP + 2 H+ + phosphatidylserine ditetradecanoyl  (cytosol_0)
   Genes: Pseudomonas_putida_OUS82.RAST.CDS.6245

206. Phosphatidylserine decarboxylase (n-C14:0), EC 4.1.1.65
   2 H+ + phosphatidylserine ditetradecanoyl → CO2 + phosphatidylethanolamine ditetradecanoyl  (cytosol_0)
   Genes: Pseudomonas_putida_OUS82.RAST.CDS.377

207. Phosphatidylglycerol synthase (n-C14:0), EC 2.7.8.5
   Glycerol-3-phosphate + CDP-1,2-ditetradecanoylglycerol ⇌ CMP + Phosphatidylglycerophosphate ditetradecanoyl  (cytosol_0)
   Genes: Pseudomonas_putida_OUS82.RAST.CDS.1859 or Pseudomonas_putida_OUS82.RAST.CDS.5617

208. phosphatidylglycerol phosphate phosphatase (n-C14:0), EC 3.1.3.27
   H2O + Phosphatidylglycerophosphate ditetradecanoyl → Phosphate + H+ + Phosphatidylglycerol ditetradecanoyl  (cytosol_0)
   Genes: Pseudomonas_putida_OUS82.RAST.CDS.2337

209. myristoyl-1-acylglycerol-3-phosphate O-acyltransferase, EC 2.3.1.51
   H+ + Myristoyl-CoA + 1-tetradecanoyl-sn-glycerol 3-phosphate → CoA + 1,2-ditetradecanoyl-sn-glycerol 3-phosphate  (cytosol_0)
   Genes: Pseudomonas_putida_OUS82.RAST.CDS.3498 or Pseudomonas_putida_OUS82.RAST.CDS.4299 or Pseudomonas_putida_OUS82.RAST.CDS.1111 or Pseudomonas_putida_OUS82.RAST.CDS.5621

210. Lysophospholipase L1 (2-acylglycerophosphotidate, n-C14:0) (periplasm), EC 3.1.1.5
   H2O + 1-tetradecanoyl-sn-glycerol 3-phosphate ⇌ H+ + Glycerol-3-phosphate + Myristic acid  (cytosol_0)
   Genes: Pseudomonas_putida_OUS82.RAST.CDS.5745 or Pseudomonas_putida_OUS82.RAST.CDS.5851

211. myristoyl-glycerol-3-phosphate O-acyltransferase, EC 2.3.1.15
   Glycerol-3-phosphate + Myristoyl-CoA → CoA + 1-tetradecanoyl-sn-glycerol 3-phosphate  (cytosol_0)
   Genes: Pseudomonas_putida_OUS82.RAST.CDS.3169 or (Pseudomonas_putida_OUS82.RAST.CDS.6212 and Pseudomonas_putida_OUS82.RAST.CDS.5323)

212. glycerol-3-phosphate acyltransferase (C18:1), EC 2.3.1.15
   2 H+ + Glycerol-3-phosphate + Octadecenoyl-ACP → ACP + 1-octadec-11-enoyl-sn-glycerol 3-phosphate  (cytosol_0)
   Genes: Pseudomonas_putida_OUS82.RAST.CDS.3169 or (Pseudomonas_putida_OUS82.RAST.CDS.6212 and Pseudomonas_putida_OUS82.RAST.CDS.5323)

213. 1-octadec-7-enoyl-sn-glycerol 3-phosphate O-acyltransferase (n-C18:1), EC 2.3.1.51
   H+ + Octadecenoyl-ACP + 1-octadec-11-enoyl-sn-glycerol 3-phosphate → ACP + 1,2-dioctadec-11-enoyl-sn-glycerol 3-phosphate  (cytosol_0)
   Genes: Pseudomonas_putida_OUS82.RAST.CDS.3498 or Pseudomonas_putida_OUS82.RAST.CDS.5621 or Pseudomonas_putida_OUS82.RAST.CDS.1111 or Pseudomonas_putida_OUS82.RAST.CDS.4299

214. diacylglycerol kinase (n-C18:1), EC 2.7.1.107
   ATP + 1,2-Diacyl-sn-glycerol dioctadec-11-enoyl ⇌ ADP + 1,2-dioctadec-11-enoyl-sn-glycerol 3-phosphate  (cytosol_0)
   Genes: Pseudomonas_putida_OUS82.RAST.CDS.3227

215. CDP-diacylglycerol synthetase (n-C18:1), EC 2.7.7.41
   CTP + 1,2-dioctadec-11-enoyl-sn-glycerol 3-phosphate → PPi + H+ + CDP-1,2-dioctadec-11-enoylglycerol  (cytosol_0)
   Genes: Pseudomonas_putida_OUS82.RAST.CDS.3189 or Pseudomonas_putida_OUS82.RAST.CDS.5622

216. Phosphatidylserine syntase (n-C18:1), EC 2.7.8.8
   L-Serine + CDP-1,2-dioctadec-11-enoylglycerol → CMP + 2 H+ + phosphatidylserine dioctadec-11-enoyl  (cytosol_0)
   Genes: Pseudomonas_putida_OUS82.RAST.CDS.6245

217. Phosphatidylserine decarboxylase (n-C18:1), EC 4.1.1.65
   2 H+ + phosphatidylserine dioctadec-11-enoyl → CO2 + phosphatidylethanolamine dioctadec-11-enoyl  (cytosol_0)
   Genes: Pseudomonas_putida_OUS82.RAST.CDS.377

218. Lysophospholipase L2 (2-acylglycerophosphotidate, n-C14:0), EC 3.1.1.5
   H2O + 2-tetradecanoyl-sn-glycerol 3-phosphate ⇌ 2 H+ + Glycerol-3-phosphate + Myristic acid  (cytosol_0)
   Genes: Pseudomonas_putida_OUS82.RAST.CDS.5851 or Pseudomonas_putida_OUS82.RAST.CDS.5745

219. Glycerophosphodiester phosphodiesterase (Glycerophosphoserine), EC 3.1.4.46
   H2O + Glycerophosphoserine ⇌ L-Serine + H+ + Glycerol-3-phosphate  (cytosol_0)
   Genes: Pseudomonas_putida_OUS82.RAST.CDS.131

220. Phosphatidylserine syntase (n-C16:1), EC 2.7.8.8
   L-Serine + CDP-1,2-dihexadec-9-enoylglycerol → CMP + 2 H+ + phosphatidylserine dihexadec-9-enoyl  (cytosol_0)
   Genes: Pseudomonas_putida_OUS82.RAST.CDS.6245

221. Phosphatidylserine decarboxylase (n-C16:1), EC 4.1.1.65
   2 H+ + phosphatidylserine dihexadec-9-enoyl → CO2 + phosphatidylethanolamine dihexadec-9enoyl  (cytosol_0)
   Genes: Pseudomonas_putida_OUS82.RAST.CDS.377

222. Phosphatidylserine syntase (n-C12:0), EC 2.7.8.8
   L-Serine + CDP-1,2-didodecanoylglycerol → CMP + 2 H+ + phosphatidylserine didodecanoyl  (cytosol_0)
   Genes: Pseudomonas_putida_OUS82.RAST.CDS.6245

223. Phosphatidylserine decarboxylase (n-C12:0), EC 4.1.1.65
   2 H+ + phosphatidylserine didodecanoyl → CO2 + phosphatidylethanolamine didodecanoyl  (cytosol_0)
   Genes: Pseudomonas_putida_OUS82.RAST.CDS.377

224. Phosphatidylserine syntase (n-C16:0), EC 2.7.8.8
   L-Serine + CDP-1,2-dihexadecanoylglycerol → CMP + 2 H+ + phosphatidylserine dihexadecanoyl  (cytosol_0)
   Genes: Pseudomonas_putida_OUS82.RAST.CDS.6245

225. Phosphatidylserine decarboxylase (n-C16:0), EC 4.1.1.65
   2 H+ + phosphatidylserine dihexadecanoyl → CO2 + phosphatidylethanolamine dihexadecanoyl  (cytosol_0)
   Genes: Pseudomonas_putida_OUS82.RAST.CDS.377

226. glycerol 3 phosphate acyl coa acyltransferase 16 0, EC 2.3.1.15
   H+ + Glycerol-3-phosphate + Palmitoyl-CoA → CoA + 1-hexadecanoyl-sn-glycerol 3-phosphate  (cytosol_0)
   Genes: Pseudomonas_putida_OUS82.RAST.CDS.3169 or (Pseudomonas_putida_OUS82.RAST.CDS.5323 and Pseudomonas_putida_OUS82.RAST.CDS.6212)

227. palmitoyl-1-acylglycerol-3-phosphate O-acyltransferase, EC 2.3.1.51
   Palmitoyl-CoA + 1-hexadecanoyl-sn-glycerol 3-phosphate → CoA + 1,2-dihexadecanoyl-sn-glycerol 3-phosphate  (cytosol_0)
   Genes: Pseudomonas_putida_OUS82.RAST.CDS.4299 or Pseudomonas_putida_OUS82.RAST.CDS.1111 or Pseudomonas_putida_OUS82.RAST.CDS.5621 or Pseudomonas_putida_OUS82.RAST.CDS.3498

228. CDP-diacylglycerol synthetase (n-C16:0), EC 2.7.7.41
   CTP + 1,2-dihexadecanoyl-sn-glycerol 3-phosphate → PPi + H+ + CDP-1,2-dihexadecanoylglycerol  (cytosol_0)
   Genes: Pseudomonas_putida_OUS82.RAST.CDS.5622 or Pseudomonas_putida_OUS82.RAST.CDS.3189

229. glycerol-3-phosphate acyltransferase (C16:1), EC 2.3.1.15
   2 H+ + Glycerol-3-phosphate + Hexadecenoyl-ACP → ACP + 1-hexadec-9-enoyl-sn-glycerol 3-phosphate  (cytosol_0)
   Genes: Pseudomonas_putida_OUS82.RAST.CDS.3169 or (Pseudomonas_putida_OUS82.RAST.CDS.6212 and Pseudomonas_putida_OUS82.RAST.CDS.5323)

230. Lysophospholipase L1 (2-acylglycerophosphotidate, n-C16:1) (periplasm), EC 3.1.1.5
   H2O + 1-hexadec-9-enoyl-sn-glycerol 3-phosphate ⇌ 2 H+ + Glycerol-3-phosphate + hexadecenoate  (cytosol_0)
   Genes: Pseudomonas_putida_OUS82.RAST.CDS.5851 or Pseudomonas_putida_OUS82.RAST.CDS.5745